Fatty acid degradation - Burkholderia thailandensis MSMB59
KEGG pathway btv00071
Organism: Burkholderia thailandensis MSMB59 (Prokaryotes > Bacteria > Betaproteobacteria > Burkholderia)
Genes are placed on KEGG's reference pathway by orthology. The organism may not use every step.
Only part of this genome's gene assignments is listed here.
Class: Metabolism > Lipid metabolism

beta-Oxidation (module M00087, complete in this genome):
1) Palmitoyl-CoA => trans-Hexadec-2-enoyl-CoA. Palmitoyl-CoA + FAD <=> trans-Hexadec-2-enoyl-CoA + FADH2 (R01279, EC 1.3.8.8). Catalysed by long-chain-acyl-CoA dehydrogenase: acadl (BTHA_475).
2) trans-Hexadec-2-enoyl-CoA <=> (S)-3-Hydroxyhexadecanoyl-CoA. (S)-3-Hydroxyhexadecanoyl-CoA <=> trans-Hexadec-2-enoyl-CoA + H2O (R04738, EC 4.2.1.17). Catalysed by enoyl-CoA hydratase: BTHA_881; 3-hydroxyacyl-CoA dehydrogenase / enoyl-CoA hydratase / 3-hydroxybutyryl-CoA epimerase: BTHA_477.
3) (S)-3-Hydroxyhexadecanoyl-CoA <=> 3-Oxopalmitoyl-CoA. (S)-3-Hydroxyhexadecanoyl-CoA + NAD+ <=> 3-Oxopalmitoyl-CoA + NADH + H+ (R04737, EC 1.1.1.35). Catalysed by 3-hydroxyacyl-CoA dehydrogenase / enoyl-CoA hydratase / 3-hydroxybutyryl-CoA epimerase: BTHA_477; 3-hydroxyacyl-CoA dehydrogenase: BTHA_3417.
4) 3-Oxopalmitoyl-CoA <=> Tetradecanoyl-CoA + Acetyl-CoA. Tetradecanoyl-CoA + Acetyl-CoA <=> CoA + 3-Oxopalmitoyl-CoA (R03991, EC 2.3.1.16). Catalysed by acetyl-CoA acyltransferase: BTHA_3416.
5) Tetradecanoyl-CoA => trans-Tetradec-2-enoyl-CoA. Tetradecanoyl-CoA + FAD <=> trans-Tetradec-2-enoyl-CoA + FADH2 (R03990, EC 1.3.8.8). Catalysed by long-chain-acyl-CoA dehydrogenase: acadl.
6) trans-Tetradec-2-enoyl-CoA <=> (S)-3-Hydroxytetradecanoyl-CoA. (S)-3-Hydroxytetradecanoyl-CoA <=> trans-Tetradec-2-enoyl-CoA + H2O (R04740, EC 4.2.1.17). Catalysed by enoyl-CoA hydratase: BTHA_881; 3-hydroxyacyl-CoA dehydrogenase / enoyl-CoA hydratase / 3-hydroxybutyryl-CoA epimerase: BTHA_477.
7) (S)-3-Hydroxytetradecanoyl-CoA <=> 3-Oxotetradecanoyl-CoA. (S)-3-Hydroxytetradecanoyl-CoA + NAD+ <=> 3-Oxotetradecanoyl-CoA + NADH (R04739, EC 1.1.1.35). Catalysed by 3-hydroxyacyl-CoA dehydrogenase / enoyl-CoA hydratase / 3-hydroxybutyryl-CoA epimerase: BTHA_477; 3-hydroxyacyl-CoA dehydrogenase: BTHA_3417.
8) 3-Oxotetradecanoyl-CoA <=> Lauroyl-CoA + Acetyl-CoA. Lauroyl-CoA + Acetyl-CoA <=> CoA + 3-Oxotetradecanoyl-CoA (R03858, EC 2.3.1.16). Catalysed by acetyl-CoA acyltransferase: BTHA_3416.
9) Lauroyl-CoA => 2-trans-Dodecenoyl-CoA. Lauroyl-CoA + FAD <=> 2-trans-Dodecenoyl-CoA + FADH2 (R03857, EC 1.3.8.8). Catalysed by long-chain-acyl-CoA dehydrogenase: acadl.
10) 2-trans-Dodecenoyl-CoA <=> (S)-3-Hydroxydodecanoyl-CoA. (S)-3-Hydroxydodecanoyl-CoA <=> 2-trans-Dodecenoyl-CoA + H2O (R04170, EC 4.2.1.17). Catalysed by enoyl-CoA hydratase: BTHA_881; 3-hydroxyacyl-CoA dehydrogenase / enoyl-CoA hydratase / 3-hydroxybutyryl-CoA epimerase: BTHA_477.
11) (S)-3-Hydroxydodecanoyl-CoA <=> 3-Oxododecanoyl-CoA. (S)-3-Hydroxydodecanoyl-CoA + NAD+ <=> 3-Oxododecanoyl-CoA + NADH + H+ (R04741, EC 1.1.1.35). Catalysed by 3-hydroxyacyl-CoA dehydrogenase / enoyl-CoA hydratase / 3-hydroxybutyryl-CoA epimerase: BTHA_477; 3-hydroxyacyl-CoA dehydrogenase: BTHA_3417.
12) 3-Oxododecanoyl-CoA <=> Decanoyl-CoA + Acetyl-CoA. Decanoyl-CoA + Acetyl-CoA <=> CoA + 3-Oxododecanoyl-CoA (R04742, EC 2.3.1.16). Catalysed by acetyl-CoA acyltransferase: BTHA_3416.
13) Decanoyl-CoA => trans-Dec-2-enoyl-CoA. Decanoyl-CoA + FAD <=> trans-Dec-2-enoyl-CoA + FADH2 (R04754, EC 1.3.8.8). Catalysed by long-chain-acyl-CoA dehydrogenase: acadl.
14) trans-Dec-2-enoyl-CoA <=> (S)-Hydroxydecanoyl-CoA. (S)-Hydroxydecanoyl-CoA <=> trans-Dec-2-enoyl-CoA + H2O (R04744, EC 4.2.1.17). Catalysed by enoyl-CoA hydratase: BTHA_881; 3-hydroxyacyl-CoA dehydrogenase / enoyl-CoA hydratase / 3-hydroxybutyryl-CoA epimerase: BTHA_477.
15) (S)-Hydroxydecanoyl-CoA <=> 3-Oxodecanoyl-CoA. (S)-Hydroxydecanoyl-CoA + NAD+ <=> 3-Oxodecanoyl-CoA + NADH + H+ (R04743, EC 1.1.1.35). Catalysed by 3-hydroxyacyl-CoA dehydrogenase: BTHA_3417.
16) 3-Oxodecanoyl-CoA <=> Octanoyl-CoA + Acetyl-CoA. Octanoyl-CoA + Acetyl-CoA <=> CoA + 3-Oxodecanoyl-CoA (R03778, EC 2.3.1.16). Catalysed by acetyl-CoA acyltransferase: BTHA_3416.
17) Octanoyl-CoA => trans-Oct-2-enoyl-CoA. Octanoyl-CoA + FAD <=> trans-Oct-2-enoyl-CoA + FADH2 (R03777, EC 1.3.8.8). Catalysed by long-chain-acyl-CoA dehydrogenase: acadl.
18) trans-Oct-2-enoyl-CoA <=> (S)-3-Hydroxyoctanoyl-CoA. (S)-3-Hydroxyoctanoyl-CoA <=> trans-Oct-2-enoyl-CoA + H2O (R04746, EC 4.2.1.17). Catalysed by enoyl-CoA hydratase: BTHA_881; 3-hydroxyacyl-CoA dehydrogenase / enoyl-CoA hydratase / 3-hydroxybutyryl-CoA epimerase: BTHA_477.
19) (S)-3-Hydroxyoctanoyl-CoA <=> 3-Oxooctanoyl-CoA. (S)-3-Hydroxyoctanoyl-CoA + NAD+ <=> 3-Oxooctanoyl-CoA + NADH + H+ (R04745, EC 1.1.1.35). Catalysed by 3-hydroxyacyl-CoA dehydrogenase / enoyl-CoA hydratase / 3-hydroxybutyryl-CoA epimerase: BTHA_477; 3-hydroxyacyl-CoA dehydrogenase: BTHA_3417.
20) 3-Oxooctanoyl-CoA <=> Hexanoyl-CoA + Acetyl-CoA. Hexanoyl-CoA + Acetyl-CoA <=> CoA + 3-Oxooctanoyl-CoA (R04747, EC 2.3.1.16). Catalysed by acetyl-CoA acyltransferase: BTHA_3416.
21) Hexanoyl-CoA => trans-Hex-2-enoyl-CoA. Hexanoyl-CoA + FAD <=> trans-Hex-2-enoyl-CoA + FADH2 (R04751, EC 1.3.8.8). Catalysed by long-chain-acyl-CoA dehydrogenase: acadl.
22) trans-Hex-2-enoyl-CoA <=> (S)-Hydroxyhexanoyl-CoA. (S)-Hydroxyhexanoyl-CoA <=> trans-Hex-2-enoyl-CoA + H2O (R04749, EC 4.2.1.17). Catalysed by enoyl-CoA hydratase: BTHA_881; 3-hydroxyacyl-CoA dehydrogenase / enoyl-CoA hydratase / 3-hydroxybutyryl-CoA epimerase: BTHA_477.
23) (S)-Hydroxyhexanoyl-CoA <=> 3-Oxohexanoyl-CoA. (S)-Hydroxyhexanoyl-CoA + NAD+ <=> 3-Oxohexanoyl-CoA + NADH + H+ (R04748, EC 1.1.1.35). Catalysed by 3-hydroxyacyl-CoA dehydrogenase / enoyl-CoA hydratase / 3-hydroxybutyryl-CoA epimerase: BTHA_477; 3-hydroxyacyl-CoA dehydrogenase: BTHA_3417.
24) 3-Oxohexanoyl-CoA <=> Butanoyl-CoA + Acetyl-CoA. Acetyl-CoA + Butanoyl-CoA <=> CoA + 3-Oxohexanoyl-CoA (R01177, EC 2.3.1.16, 2.3.1.9). Catalysed by acetyl-CoA C-acetyltransferase: BTHA_1977, BTHA_2086, BTHA_89; acetyl-CoA acyltransferase: BTHA_3416.
25) Butanoyl-CoA => Crotonoyl-CoA. Reaction R01175.
26) Crotonoyl-CoA <=> (S)-3-Hydroxybutanoyl-CoA. (S)-3-Hydroxybutanoyl-CoA <=> Crotonoyl-CoA + H2O (R03026, EC 4.2.1.17). Catalysed by enoyl-CoA hydratase: BTHA_881; 3-hydroxyacyl-CoA dehydrogenase / enoyl-CoA hydratase / 3-hydroxybutyryl-CoA epimerase: BTHA_477.
27) (S)-3-Hydroxybutanoyl-CoA <=> Acetoacetyl-CoA. (S)-3-Hydroxybutanoyl-CoA + NAD+ <=> Acetoacetyl-CoA + NADH + H+ (R01975, EC 1.1.1.35). Catalysed by 3-hydroxyacyl-CoA dehydrogenase / enoyl-CoA hydratase / 3-hydroxybutyryl-CoA epimerase: BTHA_477; 3-hydroxyacyl-CoA dehydrogenase: BTHA_3417.
28) Acetoacetyl-CoA <=> Acetyl-CoA. 2 Acetyl-CoA <=> CoA + Acetoacetyl-CoA (R00238, EC 2.3.1.16, 2.3.1.9). Catalysed by acetyl-CoA C-acetyltransferase: BTHA_1977, BTHA_2086, BTHA_89; acetyl-CoA acyltransferase: BTHA_3416.

Further reactions:
  Hexadecanoic acid <=> Palmitoyl-CoA. ATP + Hexadecanoic acid + CoA <=> AMP + Palmitoyl-CoA + Diphosphate (R01280, EC 6.2.1.3). Catalysed by long-chain-fatty-acid---CoA ligase: BTHA_2404.
  (S)-3-Hydroxybutanoyl-CoA <=> (R)-3-Hydroxybutanoyl-CoA (R03276, EC 5.1.2.3). Catalysed by 3-hydroxyacyl-CoA dehydrogenase / enoyl-CoA hydratase / 3-hydroxybutyryl-CoA epimerase: BTHA_477.
  Glutaryl-CoA => Crotonoyl-CoA. Glutaryl-CoA + FAD <=> FADH2 + Crotonoyl-CoA + CO2 (R02487, EC 1.3.8.6). Catalysed by glutaryl-CoA dehydrogenase: BTHA_1174.
  Primary alcohol <=> Aldehyde. Primary alcohol + NAD+ <=> Aldehyde + NADH + H+ (R00623, EC 1.1.1.1). Catalysed by S-(hydroxymethyl)glutathione dehydrogenase / alcohol dehydrogenase: BTHA_3235; alcohol dehydrogenase: BTHA_2167.
  Aldehyde <=> Fatty acid. Aldehyde + NAD+ + H2O <=> Fatty acid + NADH + H+ (R00631, EC 1.2.1.3). Catalysed by aldehyde dehydrogenase (NAD+): BTHA_2101, BTHA_3032.
  Fatty acid => omega-Hydroxy fatty acid. Fatty acid + Oxygen + 2 Reduced rubredoxin + 2 H+ <=> omega-Hydroxy fatty acid + 2 Oxidized rubredoxin + H2O (R01347, EC 1.14.15.3). Catalysed by alkane 1-monooxygenase: BTHA_1610.
  Oxidized rubredoxin => Reduced rubredoxin. 2 Reduced rubredoxin + NAD+ + H+ <=> 2 Oxidized rubredoxin + NADH (R02000, EC 1.18.1.3). Catalysed by 3-phenylpropionate/trans-cinnamate dioxygenase ferredoxin reductase component: BTHA_3699.
  Reduced rubredoxin + Alkane => Primary alcohol + Oxidized rubredoxin. Alkane + 2 Reduced rubredoxin + Oxygen + 2 H+ <=> 2 Oxidized rubredoxin + Primary alcohol + H2O (R02281, EC 1.14.15.3). Catalysed by alkane 1-monooxygenase: BTHA_1610.

Modules complete in this genome:
  beta-Oxidation, acyl-CoA synthesis (M00086)
  beta-Oxidation (M00087)
